One subsystem of Path2Models BMID000000142703, a genome-scale metabolic model of Psychroflexus torquis (strain ATCC 700755 / ACAM 623): 24 reactions and 11 genes.
The model assigns no subsystems; reactions are grouped by the KEGG pathway of their KEGG reaction, so a group may be only a fragment of its pathway. Arrows are two-way because the pipeline did not curate directions.

- H2O + citraconate(2-) <-> D-erythro-3-methylmalate(2-) in the intracellular. R03898 (EC 4.2.1.35), encoded by P700755_000051 or P700755_000052.
- NADH(2-) + CO(2) + 2-oxobutanoate <-> D-erythro-3-methylmalate(2-) + NAD(+) in the intracellular. (2R,3S)-3-methylmalate:NAD+ oxidoreductase (EC 1.1.1.85, 1.1.1.n5), encoded by P700755_000053.
- H(+) + NADH(2-) + (2S)-2-isopropyl-3-oxosuccinate(2-) <-> NAD(+) + (2R,3S)-3-isopropylmalate(2-) in the intracellular. 3-Isopropylmalate:NAD+ oxidoreductase (EC 1.1.1.85), encoded by P700755_000053.
- (2R,3S)-3-isopropylmalate(2-) <-> 2-isopropylmaleate(2-) + H2O in the intracellular. 3-Isopropylmalate hydro-lyase (EC 4.2.1.33), encoded by P700755_000051 or P700755_000052.
- (2S)-2-isopropylmalate(2-) <-> 2-isopropylmaleate(2-) + H2O in the intracellular. 2-Isopropylmalate hydro-lyase (EC 4.2.1.33), encoded by P700755_000051 or P700755_000052.
- H(+) + NADH(2-) + NH4(+) + 4-methyl-2-oxopentanoate <-> L-leucine zwitterion + H2O + NAD(+) in the intracellular. L-leucine:NAD+ oxidoreductase (deaminating) (EC 1.4.1.9), encoded by P700755_002557 or P700755_003701.
- 4-methyl-2-oxopentanoate + L-glutamate <-> L-leucine zwitterion + 2-oxoglutarate in the intracellular. L-Leucine:2-oxoglutarate aminotransferase (EC 2.6.1.42, 2.6.1.6, 2.6.1.67), encoded by P700755_002557 or P700755_003701.
- 3-methyl-2-oxobutanoate + L-glutamate <-> L-valine zwitterion + 2-oxoglutarate in the intracellular. L-Valine:2-oxoglutarate aminotransferase (EC 2.6.1.42, 2.6.1.6), encoded by P700755_002557 or P700755_003701.
- 2-oxoglutarate + L-isoleucine zwitterion <-> (S)-3-methyl-2-oxovalerate + L-glutamate in the intracellular. L-Isoleucine:2-oxoglutarate aminotransferase (EC 2.6.1.42, 2.6.1.67), encoded by P700755_002557 or P700755_003701.
- H2O + (S)-3-methyl-2-oxovalerate <-> (2R,3R)-2,3-dihydroxy-3-methylpentanoate in the intracellular. (R)-2,3-Dihydroxy-3-methylpentanoate hydro-lyase (EC 4.2.1.9), encoded by P700755_000067.
- H(+) + (R)-3-hydroxy-3-methyl-2-oxopentanoate + NADPH <-> (2R,3R)-2,3-dihydroxy-3-methylpentanoate + NADP(+) in the intracellular. (R)-2,3-Dihydroxy-3-methylpentanoate:NADP+ oxidoreductase (isomerizing) (EC 1.1.1.86), encoded by P700755_000064.
- H(+) + 3-hydroxy-3-methyl-2-oxobutanoate + NADPH <-> NADP(+) + 2,3-dihydroxy-3-methylbutanoate in the intracellular. (R)-2,3-Dihydroxy-3-methylbutanoate:NADP+ oxidoreductase (isomerizing) (EC 1.1.1.86), encoded by P700755_000064.
- 2,3-dihydroxy-3-methylbutanoate <-> H2O + 3-methyl-2-oxobutanoate in the intracellular. 2,3-Dihydroxy-3-methylbutanoate hydro-lyase (EC 4.2.1.9), encoded by P700755_000067.
- H2O + acetyl-CoA(4-) + 3-methyl-2-oxobutanoate <-> H(+) + CoA + (2S)-2-isopropylmalate(2-) in the intracellular. acetyl-CoA:3-methyl-2-oxobutanoate C-acetyltransferase (thioester-hydrolysing, carboxymethyl-forming) (EC 2.3.3.13, 4.1.3.12), encoded by P700755_000050.
- 3-methyl-2-oxobutanoate + L-alanine zwitterion <-> L-valine zwitterion + pyruvate in the intracellular. L-Valine:pyruvate aminotransferase (EC 2.6.1.66), encoded by P700755_002557 or P700755_003701.
- H(+) + 2-oxobutanoate + pyruvate <-> (S)-2-hydroxy-2-ethyl-3-oxobutanoate + CO(2) in the intracellular. pyruvate:2-oxobutanoate acetaldehydetransferase (decarboxylating) (EC 2.2.1.6, 4.1.3.18), encoded by P700755_000065 or P700755_000066.
- (S)-2-hydroxy-2-ethyl-3-oxobutanoate <-> (R)-3-hydroxy-3-methyl-2-oxopentanoate in the intracellular. (S)-2-Aceto-2-hydroxybutanoate:NADP+ oxidoreductase (isomerizing) (EC 1.1.1.86, 5.4.99.3), encoded by P700755_000064.
- H(+) + 2 pyruvate <-> CO(2) + 2-acetyllactate in the intracellular. pyruvate:pyruvate acetaldehydetransferase (decarboxylating) (EC 2.2.1.6, 4.1.3.18), encoded by P700755_000065 or P700755_000066.
- 3-hydroxy-3-methyl-2-oxobutanoate <-> 2-acetyllactate in the intracellular. 2-Acetolactate methylmutase (EC 1.1.1.86, 5.4.99.3), encoded by P700755_000064.
- H(+) + (2S)-2-isopropyl-3-oxosuccinate(2-) <-> CO(2) + 4-methyl-2-oxopentanoate in the intracellular. R01652 (EC 1.1.1.85), encoded by P700755_000053.
- H(+) + NADH(2-) + NH4(+) + 3-methyl-2-oxobutanoate <-> L-valine zwitterion + H2O + NAD(+) in the intracellular. L-Valine:NAD+ oxidoreductase(deaminating) (EC 1.4.1.23, 1.4.1.9), encoded by P700755_002557 or P700755_003701.
- H2O + L-isoleucine zwitterion + NAD(+) <-> H(+) + NADH(2-) + NH4(+) + (S)-3-methyl-2-oxovalerate in the intracellular. L-Isoleucine:NAD+ oxidoreductase(deaminating) (EC 1.4.1.9), encoded by P700755_002557 or P700755_003701.
- NH4(+) + 2-oxobutanoate <-> L-threonine zwitterion in the intracellular. L-threonine ammonia-lyase (2-oxobutanoate-forming) (EC 4.3.1.19), encoded by P700755_000063.
- H2O + citraconate(2-) <-> D-citramalate(2-) in the intracellular. (R)-2-Methylmalate hydro-lyase (EC 4.2.1.35), encoded by P700755_000051 or P700755_000052.

Subsystem: Valine, leucine and isoleucine biosynthesis